Phosphonate and phosphinate metabolism - Enterobacter sp. HK169
KEGG pathway enhk00440
Organism: Enterobacter sp. HK169 (Prokaryotes > Bacteria > Enterobacteria > Enterobacter)
The steps and any description are KEGG's general ones. This genome's genes are matched to them by orthology.
Only part of this genome's gene assignments is listed here.
Class: Metabolism > Metabolism of other amino acids

Natural products containing carbon-phosphorous bonds, so-called C-P compounds, are derivatives of phosphonate and phosphinate with substitution of alkyl group for hydrogen of phosphorus-hydrogen bonds. C-P compounds have been found in many organisms, but only protists and bacteria, mostly Actinobacteria, have biosynthetic capacity. A common reaction in the biosynthetic pathway is C-P bond forming reaction from phosphoenolpyruvate (PEP) to phosphonopyruvate (PnPy) catalyzed by PEP phosphomutase. 2-Aminoethylphosphonate (AEP) is the most abundant C-P compound in the natural world. AEP derivatives include phosphonoprotein, phosphonoglycan, and phosphonolipid. Other known C-P compounds are bioactive substances used in medicine (antibiotics) and agriculture (herbicide) such as fosfomycin, FR-33289, rhizocticin, and bialaphos.

Reactions
* Methylphosphonate => alpha-D-Ribose 1-methylphosphonate 5-triphosphate. ATP + Methylphosphonate <=> alpha-D-Ribose 1-methylphosphonate 5-triphosphate + Adenine (R10185, EC 2.7.8.37). Catalysed by alpha-D-ribose 1-methylphosphonate 5-triphosphate synthase subunit PhnL: phnL (EnteroDNA1_03121); alpha-D-ribose 1-methylphosphonate 5-triphosphate synthase subunit PhnH: phnH (EnteroDNA1_03125); alpha-D-ribose 1-methylphosphonate 5-triphosphate synthase subunit PhnG: phnG (EnteroDNA1_03126).
* alpha-D-Ribose 1-methylphosphonate 5-triphosphate => alpha-D-Ribose 1-methylphosphonate 5-phosphate. alpha-D-Ribose 1-methylphosphonate 5-triphosphate + H2O <=> alpha-D-Ribose 1-methylphosphonate 5-phosphate + Diphosphate (R10186, EC 3.6.1.63). Catalysed by alpha-D-ribose 1-methylphosphonate 5-triphosphate diphosphatase: phnM (EnteroDNA1_03120).
* alpha-D-Ribose 1,2-cyclic phosphate 5-phosphate => D-Ribose 1,5-bisphosphate. alpha-D-Ribose 1,2-cyclic phosphate 5-phosphate + H2O <=> D-Ribose 1,5-bisphosphate (R10205, EC 3.1.4.55). Catalysed by phosphoribosyl 1,2-cyclic phosphate phosphodiesterase: phnP (EnteroDNA1_03117).
